One subsystem of Lactobacillus reuteri strain 105c (Tjmoutinho/Lactobacillus), a genome-scale metabolic model of Limosilactobacillus reuteri: 58 reactions and 45 genes.
The model file names no subsystems; reactions are grouped by the subsystem or pathway that their identifiers have in BiGG, VMH, KEGG or MetaCyc, so a group may be only a fragment of its pathway.

1. ATP phosphohydrolase (protein-secreting), EC 3.6.1.15, 3.6.1.3, 3.6.1.5
   H2O + ATP → ADP + Phosphate + H+  (cytosol)
   Genes: 1598_._342_._peg_._1146 or 1598_._342_._peg_._728

2. guanosine-3',5'-bis(diphosphate) 3'-diphosphohydrolase, EC 3.1.7.2
   H2O + Guanosine 3',5'-bis(diphosphate) → PPi + GDP  (cytosol)
   Genes: 1598_._342_._peg_._479

3. ATP:AMP phosphotransferase, EC 2.7.4.3
   ATP + AMP + H+ ⇌ 2 ADP  (cytosol)
   Genes: 1598_._342_._peg_._1474

4. 2'-Deoxyguanosine 5'-triphosphate:oxydized-thioredoxin 2'-oxidoreductase, EC 1.17.4.2
   GTP + trdrd → H2O + dGTP + trdox  (cytosol)
   Genes: 1598_._342_._peg_._687

5. ATP:dGDP phosphotransferase, EC 2.7.4.6
   ATP + dGDP ⇌ ADP + dGTP  (cytosol)
   Genes: 1598_._342_._peg_._1147

6. 2'-Deoxyadenosine 5'-diphosphate:oxidized-thioredoxin 2'-oxidoreductase, EC 1.17.4.1
   ADP + trdrd ⇌ H2O + dADP + trdox  (cytosol)
   Genes: 1598_._342_._peg_._1003 and 1598_._342_._peg_._1004 and 1598_._342_._peg_._802

7. ATP:dAMP phosphotransferase, EC 2.7.4.11, 2.7.4.3
   ATP + H+ + dAMP ⇌ ADP + dADP  (cytosol)
   Genes: 1598_._342_._peg_._1474

8. ATP:dADP phosphotransferase, EC 2.7.4.6
   ATP + dADP ⇌ ADP + dATP  (cytosol)
   Genes: 1598_._342_._peg_._1147

9. 2'-Deoxyguanosine 5'-diphosphate:oxidized-thioredoxin 2'-oxidoreductase, EC 1.17.4.1
   GDP + trdrd ⇌ H2O + dGDP + trdox  (cytosol)
   Genes: 1598_._342_._peg_._1003 and 1598_._342_._peg_._1004 and 1598_._342_._peg_._802

10. ATP:(d)GMP phosphotransferase, EC 2.7.4.12, 2.7.4.8
   ATP + H+ + dGMP ⇌ ADP + dGDP  (cytosol)
   Genes: (1598_._342_._peg_._1578 or 1598_._342_._peg_._741) or (1598_._342_._peg_._1578 or 1598_._342_._peg_._741)

11. 5-phosphoribosylamine:diphosphate phospho-alpha-D-ribosyltransferase (glutamate-amidating), EC 2.4.2.14
   H2O + L-Glutamine + PRPP → PPi + L-Glutamate + H+ + 5-Phosphoribosylamine  (cytosol)
   Genes: 1598_._342_._peg_._614

12. 5-Phospho-D-ribosylamine:glycine ligase (ADP-forming), EC 6.3.4.13
   ATP + Glycine + 5-Phosphoribosylamine → ADP + Phosphate + H+ + GAR  (cytosol)
   Genes: 1598_._342_._peg_._610

13. 10-Formyltetrahydrofolate:5'-phosphoribosylglycinamide formyltransferase, EC 2.1.2.2
   10-Formyltetrahydrofolate + GAR ⇌ H+ + Tetrahydrofolate + N-Formyl-GAR  (cytosol)
   Genes: 1598_._342_._peg_._612 or 1598_._342_._peg_._612

14. 10-Formyltetrahydrofolate:5'-phosphoribosyl-5-amino-4-imidazolecarboxamide formyltransferase, EC 2.1.2.3
   10-Formyltetrahydrofolate + AICAR ⇌ Tetrahydrofolate + FAICAR  (cytosol)
   Genes: 1598_._342_._peg_._611 and 1598_._342_._peg_._611

15. IMP 1,2-hydrolase (decyclizing), EC 2.1.2.3, 3.5.4.10
   H2O + IMP ⇌ FAICAR  (cytosol)
   Genes: 1598_._342_._peg_._611 and 1598_._342_._peg_._611

16. 5'-Phosphoribosylformylglycinamide:L-glutamine amido-ligase (ADP-forming), EC 6.3.5.3
   H2O + ATP + L-Glutamine + N-Formyl-GAR → ADP + Phosphate + L-Glutamate + H+ + 5'-Phosphoribosylformylglycinamidine  (cytosol)
   Genes: 1598_._342_._peg_._615 and 1598_._342_._peg_._616 and 1598_._342_._peg_._617

17. 2-(Formamido)-N1-(5-phosphoribosyl)acetamidine cyclo-ligase (ADP-forming), EC 6.3.3.1
   ATP + 5'-Phosphoribosylformylglycinamidine ⇌ ADP + Phosphate + H+ + AIR  (cytosol)
   Genes: 1598_._342_._peg_._613 or 1598_._342_._peg_._613

18. ATP:GDP phosphotransferase, EC 2.7.4.6
   ATP + GDP ⇌ ADP + GTP  (cytosol)
   Genes: 1598_._342_._peg_._1147

19. Adenosine 5'-monophosphate phosphohydrolase, EC 3.1.3.5
   H2O + AMP → Phosphate + Adenosine  (cytosol)
   Genes: 1598_._342_._peg_._496

20. Adenosine ribohydrolase, EC 3.2.2.1, 3.2.2.7, 3.2.2.8
   H2O + Adenosine ⇌ D-Ribose + Adenine  (cytosol)
   Genes: 1598_._342_._peg_._757

21. Xanthosine ribohydrolase, EC 3.2.2.1, 3.2.2.8
   H2O + Xanthosine ⇌ D-Ribose + XAN  (cytosol)
   Genes: 1598_._342_._peg_._757

22. Inosine ribohydrolase, EC 3.2.2.1, 3.2.2.2, 3.2.2.8
   H2O + Inosine ⇌ D-Ribose + HYXN  (cytosol)
   Genes: 1598_._342_._peg_._757

23. Guanosine ribohydrolase, EC 3.2.2.1, 3.2.2.8
   H2O + Guanosine ⇌ D-Ribose + Guanine  (cytosol)
   Genes: 1598_._342_._peg_._757

24. guanosine:phosphate alpha-D-ribosyltransferase, EC 2.4.2.1, 2.4.2.15
   Phosphate + Guanosine ⇌ Guanine + Ribose 1-phosphate  (cytosol)
   Genes: 1598_._342_._peg_._647

25. GMP:diphosphate 5-phospho-alpha-D-ribosyltransferase, EC 2.4.2.22, 2.4.2.7, 2.4.2.8
   PRPP + Guanine → PPi + H+ + GMP  (cytosol)
   Genes: 1598_._342_._peg_._1212 or 1598_._342_._peg_._1329

26. inosine-5'-phosphate:NADP+ oxidoreductase (aminating), EC 1.6.6.8, 1.7.1.7
   NADPH + 2 H+ + GMP → NADP + NH3 + IMP  (cytosol)
   Genes: 1598_._342_._peg_._1744

27. IMP:L-aspartate ligase (GDP-forming), EC 6.3.4.4
   GTP + L-Aspartate + IMP → Phosphate + GDP + 2 H+ + Adenylosuccinate  (cytosol)
   Genes: 1598_._342_._peg_._1743

28. N6-(1,2-dicarboxyethyl)AMP AMP-lyase (fumarate-forming), EC 4.3.2.2
   Adenylosuccinate ⇌ AMP + Fumarate  (cytosol)
   Genes: 1598_._342_._peg_._619 or 1598_._342_._peg_._619

29. 1-(5'-Phosphoribosyl)-5-amino-4-(N-succinocarboxamide)-imidazole AMP-lyase, EC 4.3.2.2
   SAICAR ⇌ H+ + Fumarate + AICAR  (cytosol)
   Genes: 1598_._342_._peg_._619 or 1598_._342_._peg_._619

30. Inosine 5'-monophosphate phosphohydrolase, EC 3.1.3.5, 3.1.3.99
   H2O + IMP → Phosphate + Inosine  (cytosol)
   Genes: 1598_._342_._peg_._496

31. inosine:phosphate alpha-D-ribosyltransferase, EC 2.4.2.1, 2.4.2.15
   Phosphate + Inosine ⇌ HYXN + Ribose 1-phosphate  (cytosol)
   Genes: 1598_._342_._peg_._647

32. IMP:diphosphate phospho-D-ribosyltransferase, EC 2.4.2.8
   PRPP + HYXN → PPi + H+ + IMP  (cytosol)
   Genes: 1598_._342_._peg_._1212 or 1598_._342_._peg_._1329

33. IMP:NAD+ oxidoreductase, EC 1.1.1.205
   H2O + NAD + IMP ⇌ NADH + H+ + XMP  (cytosol)
   Genes: 1598_._342_._peg_._645

34. Xanthosine 5'-phosphate phosphohydrolase, EC 3.1.3.5
   H2O + XMP → Phosphate + Xanthosine  (cytosol)
   Genes: 1598_._342_._peg_._496

35. Xanthosine:orthophosphate ribosyltransferase, EC 2.4.2.-, 2.4.2.1
   Phosphate + Xanthosine ⇌ XAN + Ribose 1-phosphate  (cytosol)
   Genes: 1598_._342_._peg_._647

36. XMP:pyrophosphate phosphoribosyltransferase, EC 2.4.2.22, 2.4.2.8
   PRPP + XAN → PPi + H+ + XMP  (cytosol)
   Genes: (1598_._342_._peg_._1212 or 1598_._342_._peg_._1329) or 1598_._342_._peg_._1459

37. Adenosine:phosphate alpha-D-ribosyltransferase, EC 2.4.2.1
   Phosphate + Adenosine ⇌ Adenine + Ribose 1-phosphate  (cytosol)
   Genes: 1598_._342_._peg_._647

38. AMP:diphosphate phospho-D-ribosyltransferase, EC 2.4.2.7, 2.4.2.8
   PRPP + Adenine → PPi + AMP + H+  (cytosol)
   Genes: 1598_._342_._peg_._1965

39. Deoxyadenosine:orthophosphate ribosyltransferase, EC 2.4.2.1
   Phosphate + Deoxyadenosine ⇌ Adenine + deoxyribose-1-phosphate  (cytosol)
   Genes: 1598_._342_._peg_._647

40. Deoxyguanosine:orthophosphate ribosyltransferase, EC 2.4.2.1, 2.4.2.4
   Phosphate + Deoxyguanosine ⇌ Guanine + deoxyribose-1-phosphate  (cytosol)
   Genes: 1598_._342_._peg_._647

41. Deoxyinosine:orthophosphate ribosyltransferase, EC 2.4.2.1, 2.4.2.4
   Phosphate + Deoxyinosine ⇌ HYXN + deoxyribose-1-phosphate  (cytosol)
   Genes: 1598_._342_._peg_._647

42. urate-3-ribonucleoside:phosphate D-ribosyltransferase, EC 2.4.2.16
   Phosphate + Urate-3-ribonucleoside ⇌ Urate + Ribose 1-phosphate  (cytosol)
   Genes: 1598_._342_._peg_._648

43. Guanosine 5'-monophosphate phosphohydrolase, EC 3.1.3.5
   H2O + GMP → Phosphate + Guanosine  (cytosol)
   Genes: 1598_._342_._peg_._496

44. ATP:GMP phosphotransferase, EC 2.7.4.8
   ATP + H+ + GMP ⇌ ADP + GDP  (cytosol)
   Genes: (1598_._342_._peg_._1578 or 1598_._342_._peg_._741) or (1598_._342_._peg_._1578 or 1598_._342_._peg_._741)

45. ATP:adenosine 5'-phosphotransferase, EC 2.7.1.20, 2.7.1.74
   ATP + Adenosine ⇌ ADP + AMP + H+  (cytosol)
   Genes: 1598_._342_._peg_._968

46. 1-(5-Phosphoribosyl)-5-amino-4-carboxyimidazole:L-aspartate ligase (ADP-forming), EC 6.3.2.6
   ATP + L-Aspartate + 5'-Phosphoribosyl-4-carboxy-5-aminoimidazole → ADP + Phosphate + H+ + SAICAR  (cytosol)
   Genes: 1598_._342_._peg_._618 or 1598_._342_._peg_._613

47. ATP:IDP phosphotransferase, EC 2.7.4.6
   ATP + IDP ⇌ ADP + ITP  (cytosol)
   Genes: 1598_._342_._peg_._1147

48. ADPribose ribophosphohydrolase, EC 3.6.1.-, 3.6.1.13, 3.6.1.21
   H2O + ADPribose → AMP + 2 H+ + ribose-5-phosphate  (cytosol)
   Genes: 1598_._342_._peg_._2024 or 1598_._342_._peg_._60

49. ATP:GTP 3'-diphosphotransferase, EC 2.7.6.5
   ATP + GTP ⇌ AMP + 2 H+ + Guanosine 5'-triphosphate,3'-diphosphate  (cytosol)
   Genes: 1598_._342_._peg_._479 or 1598_._342_._peg_._1066

50. Urea amidohydrolase, EC 3.5.1.5
   H2O + 2 H+ + Urea → CO2 + 2 NH3  (cytosol)
   Genes: (1598_._342_._peg_._1942 and 1598_._342_._peg_._1943 and 1598_._342_._peg_._1944) or (1598_._342_._peg_._1939 and 1598_._342_._peg_._1940)

51. ATP:carbamate phosphotransferase, EC 2.7.2.2
   ATP + CO2 + NH3 ⇌ ADP + 2 H+ + Carbamoylphosphate  (cytosol)
   Genes: 1598_._342_._peg_._251

52. 5-Hydroxyisourate amidohydrolase, EC 3.5.2.17
   H2O + 5-Hydroxyisourate → H+ + 5-Hydroxy-2-oxo-4-ureido-2,5-dihydro-1H-imidazole-5-carboxylate  (cytosol)
   Genes: 1598_._342_._peg_._637

53. rxn04457
   5-Hydroxy-2-oxo-4-ureido-2,5-dihydro-1H-imidazole-5-carboxylate → CO2 + (R)-Allantoin  (cytosol)

54. 2'-Deoxyadenosine 5'-triphosphate:oxydized-thioredoxin 2'-oxidoreductase, EC 1.17.4.2
   ATP + trdrd → H2O + dATP + trdox  (cytosol)
   Genes: 1598_._342_._peg_._687

55. 2'-Deoxyguanosine 5'-monophosphate phosphohydrolase, EC 3.1.3.5
   H2O + dGMP → Phosphate + Deoxyguanosine  (cytosol)
   Genes: 1598_._342_._peg_._496

56. ATP:deoxyguanosine 5'-phosphotransferase, EC 2.7.1.113
   ATP + Deoxyguanosine ⇌ ADP + H+ + dGMP  (cytosol)
   Genes: ((1598_._342_._peg_._396 or 1598_._342_._peg_._574) and (1598_._342_._peg_._396 or 1598_._342_._peg_._574)) or (1598_._342_._peg_._396 or 1598_._342_._peg_._574)

57. ATP:deoxyadenosine 5'-phosphotransferase, EC 2.7.1.76
   ATP + Deoxyadenosine ⇌ ADP + H+ + dAMP  (cytosol)
   Genes: (1598_._342_._peg_._396 or 1598_._342_._peg_._574) and (1598_._342_._peg_._396 or 1598_._342_._peg_._574)

58. 2'-Deoxyadenosine 5'-monophosphate phosphohydrolase, EC 3.1.3.5
   H2O + dAMP → Phosphate + Deoxyadenosine  (cytosol)
   Genes: 1598_._342_._peg_._496

Genes: 1598_._342_._peg_._1212, 1598_._342_._peg_._1329, 1598_._342_._peg_._1146, 1598_._342_._peg_._728, 1598_._342_._peg_._647, 1598_._342_._peg_._619, 1598_._342_._peg_._479, 1598_._342_._peg_._1744, 1598_._342_._peg_._1474, 1598_._342_._peg_._496, 1598_._342_._peg_._687, 1598_._342_._peg_._396, 1598_._342_._peg_._574, 1598_._342_._peg_._757, 1598_._342_._peg_._1965, 1598_._342_._peg_._614, 1598_._342_._peg_._1147, 1598_._342_._peg_._1743, 1598_._342_._peg_._1578, 1598_._342_._peg_._741, 1598_._342_._peg_._618, 1598_._342_._peg_._613, 1598_._342_._peg_._1459, 1598_._342_._peg_._611, 1598_._342_._peg_._2024, 1598_._342_._peg_._60, 1598_._342_._peg_._610, 1598_._342_._peg_._648, 1598_._342_._peg_._1003, 1598_._342_._peg_._1004, 1598_._342_._peg_._802, 1598_._342_._peg_._1066, 1598_._342_._peg_._1942, 1598_._342_._peg_._1943, 1598_._342_._peg_._1944, 1598_._342_._peg_._1939, 1598_._342_._peg_._1940, 1598_._342_._peg_._645, 1598_._342_._peg_._615, 1598_._342_._peg_._616, 1598_._342_._peg_._617, 1598_._342_._peg_._968, 1598_._342_._peg_._251, 1598_._342_._peg_._637, 1598_._342_._peg_._612

Subsystem: Purine metabolism